De Novo Triacylglycerol Biosynthesis TG(a-25:0/17:0/16:0) (SMP0146802)

Organism: Mus musculus
Category: Metabolite Pathway / Metabolic

Summary:
A triglyceride (TG, triacylglycerol, TAG, or triacylglyceride) is an ester derived from glycerol and three fatty acids. Triglycerides are the main constituents of body fat in humans and other animals, as well as vegetable fat. They are also present in the blood to enable the bidirectional transference of adipose fat and blood glucose from the liver, and are a major component of human skin oils. (Wikipedia) De novo biosynthesis of triglycerides is also known as the phosphatidic acid pathway, and it is mainly associated with the liver and adipose tissue. All membrane-localized enzymes are coloured dark green in the image. First, dihydroxyacetone phosphate (or glycerone phosphate) from glycolysis is used by the cytosolic enzyme glycerol-3-phosphate dehydrogenase [NAD(+)] to synthesize sn-glycerol 3-phosphate. Second, the mitochondrial outer membrane enzyme glycerol-3-phosphate acyltransferase esterifies an acyl-group to the sn-1 position of sn-glycerol 3-phosphate to form 1-acyl-sn-glycerol 3-phosphate (lysophosphatidic acid or LPA). The next three steps are localized to the endoplasmic reticulum membrane. The enzyme 1-acyl-sn-glycerol-3-phosphate acyltransferase converts LPA into phosphatidic acid (1,2-diacyl-sn-glycerol 3-phosphate) by esterifying an acyl-group to the sn-2 position of the glycerol backbone. Next, magnesium-dependent phosphatidate phosphatase catalyzes the conversion of phosphatidic acid into diacylglycerol. Last, the enzyme diacylglycerol O-acyltransferase synthesizes triacylglycerol from diacylglycerol and a fatty acyl-CoA.

Proteins:
Glycerol-3-phosphate dehydrogenase [NAD(+)], cytoplasmic (Gpd1, P13707)

Metabolites:
Anteisopentacosanoyl-CoA; Coenzyme A; DG(a-25:0/17:0/0:0); Dihydroxyacetone phosphate; Glycerol 3-phosphate; Heptadecanoyl-CoA; Hydrogen Ion; LysoPA(a-25:0/0:0); NAD; NADH; PA(a-25:0/17:0); Phosphate; TG(a-25:0/17:0/16:0); Water

Reactions among these elements:
1. Dihydroxyacetone phosphate + NADH => Glycerol 3-phosphate + NAD; catalyst: Glycerol-3-phosphate dehydrogenase [NAD(+)], cytoplasmic (Gpd1)
2. Anteisopentacosanoyl-CoA + Glycerol 3-phosphate => Coenzyme A + LysoPA(a-25:0/0:0); catalyst: Glycerol-3-phosphate acyltransferase (Gpam)
3. LysoPA(a-25:0/0:0) + Heptadecanoyl-CoA => Coenzyme A + PA(a-25:0/17:0); catalyst: 1-Acyl-sn-glycerol-3-phosphate acyltransferase (Agpat2)
4. PA(a-25:0/17:0) + Water => DG(a-25:0/17:0/0:0) + Phosphate; catalyst: Phosphatidate phosphatase (Lpin1)

References:
PMID 3027100, PMID 3755721, PMID 3015943, PMID 1721057, PMID 16682971, PMID 16141072, PMID 9299423, PMID 14656967, PMID 15367102, PMID 11792863, PMID 11138012, PMID 9789033